Vitamin B6 metabolism in Lactobacillus helveticus CNRZ32
Subsystem of KBase model GCF_000422165.1, a genome-scale metabolic model of Lactobacillus helveticus CNRZ32. It holds 6 reactions and 3 genes.
The model file names no subsystems; reactions are grouped by the subsystem or pathway that their identifiers have in BiGG, VMH, KEGG or MetaCyc, so a group may be only a fragment of its pathway.

reaction | equation | compartment | EC | gene rule | PMID
rxn01331_c0: D-erythrose 4-phosphate:NAD+ oxidoreductase | H2O + NAD + D-Erythrose4-phosphate → NADH + 2 H+ + 4-Phosphoerythronate | cytosol | 1.2.1.72 | LHE_RS15535 | -
rxn00124_c0: ATP:pyridoxal 5'-phosphotransferase | ATP + Pyridoxal ⇌ ADP + Pyridoxal phosphate + H+ | cytosol | 2.7.1.35 | LHE_RS17295 | -
rxn01396_c0: ATP:pyridoxine 5'-phosphotransferase | ATP + Pyridoxol ⇌ ADP + H+ + Pyridoxine phosphate | cytosol | 2.7.1.-, 2.7.1.35 | LHE_RS17295 | -
rxn01807_c0: ATP:pyridoxal 5'-phosphotransferase | ATP + PM ⇌ ADP + H+ + Pyridoxamine phosphate | cytosol | 2.7.1.35 | LHE_RS17295 | -
rxn03445_c0: O-Phospho-4-hydroxy-L-threonine:2-oxoglutarate aminotransferase | 2-Oxoglutarate + 4-(Phosphonooxy)-threonine ⇌ L-Glutamate + 2-Oxo-3-hydroxy-4-phosphobutanoate | cytosol | 2.6.1.52 | LHE_RS19610 | -
rxn05144_c0: Pyridoxal 5-phosphate synthase | L-Glutamine + Glyceraldehyde3-phosphate + D-Ribulose5-phosphate → 3 H2O + Phosphate + Pyridoxal phosphate + L-Glutamate + H+ | cytosol | - | - | -